Loira2012 - Metabolic Network of Y.lipolytica (27410/group-assingment-team-10): Reactions with no subsystem (part 5 of 6)
Organism: Yarrowia lipolytica
1556 reactions and 631 genes.

1056. phosphatidylethanolamine methyltransferase
   phosphatidylethanolamine + S-adenosyl-L-methionine → H+ + phosphatidyl-N-methylethanolamine + S-adenosyl-L-homocysteine  (mitochondrion)
   Genes: YALI0E12441g

1057. phospholipid methyltransferase
   phosphatidyl-N-methylethanolamine + S-adenosyl-L-methionine → H+ + phosphatidyl-N,N-dimethylethanolamine + S-adenosyl-L-homocysteine  (mitochondrion)
   Genes: YALI0E12441g

1058. phospholipid methyltransferase
   phosphatidyl-N,N-dimethylethanolamine + S-adenosyl-L-methionine → phosphatidylcholine + S-adenosyl-L-homocysteine  (mitochondrion)
   Genes: YALI0E12441g

1059. glycerol-3-phosphate dehydrogenase (fad)
   FAD + glycerol 3-phosphate → FADH2 + dihydroxyacetone phosphate  (mitochondrion)
   Genes: YALI0B13970g

1060. glycerol-3-phosphate dehydrogenase (NAD)
   dihydroxyacetone phosphate + H+ + NADH → NAD + glycerol 3-phosphate  (mitochondrion)
   Genes: YALI0B02948g

1061. phosphatidyl glycerol phospholipase C
   phosphatidylglycerol + H2O ⇌ diglyceride + glycerol 3-phosphate  (mitochondrion)
   Genes: YALI0F08217g

1062. cholinephosphotransferase
   1,2-dioleoylglycerol + CDP-choline ⇌ 1,2-dioleoyl-sn-glycero-3-phosphocholine + CMP  (endoplasmic reticulum)
   Genes: YALI0C10989g

1063. isa phosphatidylcholine
   1,2-dioleoyl-sn-glycero-3-phosphocholine → phosphatidylcholine  (endoplasmic reticulum)

1064. cis-prenyltransferase step 01
   farnesyl diphosphate + isopentenyl diphosphate ⇌ pyrophosphate + geranylgeranyl diphosphate  (lipid particle)
   Genes: YALI0D17556g or YALI0C18799g

1065. cis-prenyltransferase step 02
   geranylgeranyl diphosphate + isopentenyl diphosphate ⇌ pyrophosphate + 3 H+ + pentaprenyl diphosphate  (lipid particle)
   Genes: YALI0D17556g or YALI0C18799g

1066. cis-prenyltransferase step 03
   isopentenyl diphosphate + pentaprenyl diphosphate ⇌ pyrophosphate + hexaprenyl diphosphate  (lipid particle)
   Genes: YALI0D17556g or YALI0C18799g

1067. cis-prenyltransferase step 04
   3 H+ + hexaprenyl diphosphate + isopentenyl diphosphate ⇌ pyrophosphate + heptaprenyl diphosphate  (lipid particle)
   Genes: YALI0D17556g or YALI0C18799g

1068. cis-prenyltransferase step 05
   heptaprenyl diphosphate + isopentenyl diphosphate ⇌ pyrophosphate + octaprenyl diphosphate  (lipid particle)
   Genes: YALI0D17556g or YALI0C18799g

1069. cis-prenyltransferase step 06
   isopentenyl diphosphate + octaprenyl diphosphate ⇌ pyrophosphate + nonaprenyl diphosphate  (lipid particle)
   Genes: YALI0D17556g or YALI0C18799g

1070. cis-prenyltransferase step 07
   isopentenyl diphosphate + nonaprenyl diphosphate ⇌ decaprenyl diphosphate + pyrophosphate  (lipid particle)
   Genes: YALI0D17556g or YALI0C18799g

1071. cis-prenyltransferase step 08
   decaprenyl diphosphate + isopentenyl diphosphate ⇌ pyrophosphate + undecaprenyl diphosphate  (lipid particle)
   Genes: YALI0D17556g or YALI0C18799g

1072. cis-prenyltransferase step 09
   isopentenyl diphosphate + undecaprenyl diphosphate ⇌ pyrophosphate + dodecaprenyl diphosphate  (lipid particle)
   Genes: YALI0D17556g or YALI0C18799g

1073. cis-prenyltransferase step 10
   dodecaprenyl diphosphate + isopentenyl diphosphate ⇌ pyrophosphate + tridecaprenyl diphosphate  (lipid particle)
   Genes: YALI0D17556g or YALI0C18799g

1074. cis-prenyltransferase step 11
   isopentenyl diphosphate + tridecaprenyl diphosphate ⇌ pyrophosphate + tetradecaprenyl diphosphate  (lipid particle)
   Genes: YALI0D17556g or YALI0C18799g

1075. cis-prenyltransferase step 12
   isopentenyl diphosphate + tetradecaprenyl diphosphate ⇌ pyrophosphate + pentadecaprenyl diphosphate  (lipid particle)
   Genes: YALI0D17556g or YALI0C18799g

1076. cis-prenyltransferase step 13
   isopentenyl diphosphate + pentadecaprenyl diphosphate ⇌ pyrophosphate + hexadecaprenyl diphosphate  (lipid particle)
   Genes: YALI0D17556g or YALI0C18799g

1077. cis-prenyltransferase step 14
   hexadecaprenyl diphosphate + isopentenyl diphosphate ⇌ pyrophosphate + heptadecaprenyl diphosphate  (lipid particle)
   Genes: YALI0D17556g or YALI0C18799g

1078. cis-prenyltransferase step 15
   heptadecaprenyl diphosphate + isopentenyl diphosphate ⇌ pyrophosphate + octadecaprenyl diphosphate  (lipid particle)
   Genes: YALI0D17556g or YALI0C18799g

1079. cis-prenyltransferase step 16
   isopentenyl diphosphate + octadecaprenyl diphosphate ⇌ pyrophosphate + nonadecaprenyl diphosphate  (lipid particle)
   Genes: YALI0D17556g or YALI0C18799g

1080. cis-prenyltransferase step 17
   isopentenyl diphosphate + nonadecaprenyl diphosphate ⇌ pyrophosphate + icosaprenyl diphosphate  (lipid particle)
   Genes: YALI0D17556g or YALI0C18799g

1081. cis-prenyltransferase step 18
   icosaprenyl diphosphate + isopentenyl diphosphate ⇌ pyrophosphate + henicosaprenyl diphosphate  (lipid particle)
   Genes: YALI0D17556g or YALI0C18799g

1082. cis-prenyltransferase step 19
   henicosaprenyl diphosphate + isopentenyl diphosphate ⇌ pyrophosphate + docosaprenyl diphosphate  (lipid particle)
   Genes: YALI0D17556g or YALI0C18799g

1083. isa dolichol
   docosaprenyl diphosphate → dolichol  (lipid particle)

1084. isa dolichol
   henicosaprenyl diphosphate → dolichol  (lipid particle)

1085. isa dolichol
   icosaprenyl diphosphate → dolichol  (lipid particle)

1086. isa dolichol
   nonadecaprenyl diphosphate → dolichol  (lipid particle)

1087. isa dolichol
   octadecaprenyl diphosphate → dolichol  (lipid particle)

1088. isa dolichol
   heptadecaprenyl diphosphate → dolichol  (lipid particle)

1089. isa dolichol
   hexadecaprenyl diphosphate → dolichol  (lipid particle)

1090. isa dolichol
   pentadecaprenyl diphosphate → dolichol  (lipid particle)

1091. isa dolichol
   tetradecaprenyl diphosphate → dolichol  (lipid particle)

1092. citrate to cis-aconitate(3-)
   citrate(3-) ⇌ cis-aconitate(3-) + H2O  (cytoplasm)
   Genes: YALI0D09361g

1093. cis-aconitate(3-) to isocitrate
   cis-aconitate(3-) + H2O ⇌ isocitrate(3-)  (cytoplasm)
   Genes: YALI0D09361g

1094. isocitrate lyase
   isocitrate(3-) → glyoxylate + succinate  (cytoplasm)
   Genes: YALI0C16885g

1095. spontaneous cis-aconitate(3-) to trans-aconitate
   cis-aconitate(3-) ⇌ trans-aconitate(3-)  (cytoplasm)
   Evidence: PMID 11329290

1096. CMP nucleosidase
   CMP + H2O → ribose-5-phosphate + cytosine  (cytoplasm)
   Evidence: PMID 18846089

1097. cytosine deaminase
   cytosine + H+ + H2O → ammonium + uracil  (cytoplasm)
   Genes: YALI0F22517g

1098. deoxyribokinase
   2-deoxy-D-ribose + ATP → 2-deoxy-D-ribose 5-phosphate + ADP + H+  (cytoplasm)
   Genes: YALI0B14927g

1099. diacylglycerol pyrophosphate phosphatase
   phosphatidate + H2O ⇌ diglyceride + 2 H+ + phosphate  (cytoplasm)
   Genes: YALI0B14531g

1100. phosphatidylcholine diacylglycerol acyltransferase
   diglyceride + phosphatidylcholine → 1-acylglycerophosphocholine + triglyceride  (cytoplasm)
   Genes: YALI0E16797g

1101. dihydoorotic acid dehydrogenase
   (S)-dihydroorotate + oxygen → hydrogen peroxide + orotate  (cytoplasm)
   Genes: YALI0D18920g

1102. dihydrofolate reductase
   dihydrofolic acid + H+ + NADPH → THF + NADP(+)  (mitochondrion)
   Genes: YALI0C12771g

1103. dihydroneopterin aldolase
   7,8-dihydroneopterin → 2-amino-6-(hydroxymethyl)-7,8-dihydropteridin-4-ol + glycolaldehyde  (mitochondrion)
   Genes: YALI0A02541g

1104. 2-amino-4-hydroxy-6-hydroxymethyldihydropteridine diphosphokinase
   2-amino-6-(hydroxymethyl)-7,8-dihydropteridin-4-ol + ATP → (2-amino-4-hydroxy-7,8-dihydropteridin-6-yl)methyl trihydrogen diphosphate + AMP + H+  (mitochondrion)
   Genes: YALI0A02541g

1105. dihydropteroate synthase
   (2-amino-4-hydroxy-7,8-dihydropteridin-6-yl)methyl trihydrogen diphosphate + 4-aminobenzoate → 7,8-dihydropteroate + pyrophosphate  (mitochondrion)
   Genes: YALI0A02541g

1106. dihydropteroate synthase
   2-amino-6-(hydroxymethyl)-7,8-dihydropteridin-4-ol + 4-aminobenzoate → 7,8-dihydropteroate + H2O  (mitochondrion)
   Genes: YALI0A02541g

1107. enoyl-CoA hydratase
   3-hydroxyacyl-CoA ⇌ trans-2,3-didehydroacyl-CoA + H2O  (endoplasmic reticulum)
   Genes: YALI0F11935g

1108. ethanolamine kinase
   ATP + ethanolamine → ADP + H+ + O-phosphoethanolamine  (cytoplasm)
   Genes: YALI0E16907g

1109. ethyl acetate-hydrolyzing esterase
   ethyl acetate + H2O → acetate + ethanol + H+  (cytoplasm)
   Genes: YALI0B07227g

1110. exo-1,3-beta-glucan glucohydrase
   (1->3)-beta-D-glucan + H2O → D-glucose  (extracellular)
   Genes: YALI0E34155g or YALI0F05390g or YALI0B03564g or YALI0A07142g or YALI0C12056g or YALI0B17996g

1111. farnesyltransferase to proteins with CAAX motif at C-terminus, where X={ser,cys,Met,ala}
   farnesyl diphosphate + protein with CAAX motif at C terminal, X={Ser,Cys,Met,Ala} ⇌ farnesylated protein with AAX motif at C terminal, X={Ser,Cys,Met,Ala}  (endoplasmic reticulum)
   Genes: YALI0D14762g and YALI0B16126g

1112. C-terminal processing of farnesylated proteins I
   farnesylated protein with AAX motif at C terminal, X={Ser,Cys,Met,Ala} ⇌ farnesylated protein with hydroxyl C-terminal  (endoplasmic reticulum)
   Genes: YALI0F11033g

1113. C-terminal processing of farnesylated proteins II
   farnesylated protein with hydroxyl C-terminal ⇌ farnesylated protein with methylated C-terminal  (endoplasmic reticulum)
   Genes: YALI0E22913g

1114. farnesyltransferase to proteins with CAAX motif at C-terminus, where X={ser,cys,Met,ala}
   farnesyl diphosphate + protein with CAAX motif at C terminal, X={Leu,Phe} ⇌ geranylgeranylated protein with AAX motif at C terminal, X={Leu,Phe}  (endoplasmic reticulum)
   Genes: YALI0E09276g and YALI0B16126g

1115. C-terminal processing of geranylgeranylated proteins I
   geranylgeranylated protein with AAX motif at C terminal, X={Leu,Phe} ⇌ geranylgeranylated protein with hydroxyl C-terminal  (endoplasmic reticulum)
   Genes: YALI0F11033g

1116. C-terminal processing of geranylgeranylated proteins II
   geranylgeranylated protein with hydroxyl C-terminal ⇌ geranylgeranylated protein with methylated C-terminal  (endoplasmic reticulum)
   Genes: YALI0E22913g

1117. fatty acid oxidation
   8 CoA + 8 NAD + NADPH + oleoyl-CoA + 8 oxygen + 8 H2O → 9 acetyl-CoA + 7 H+ + 8 hydrogen peroxide + 8 NADH + NADP(+)  (peroxisome)
   Genes: (YALI0C23859g or YALI0D24750g or YALI0E06567g or YALI0E27654g or YALI0E32835g or YALI0F10857g) and YALI0E18568g and YALI0E15378g and YALI0F22121g and YALI0C03003g

1118. fatty acid oxidation
   8 CoA + 8 NAD + oleoyl-CoA + 7 oxygen + 8 H2O → 9 acetyl-CoA + 8 H+ + 7 hydrogen peroxide + 8 NADH  (peroxisome)
   Genes: (YALI0C23859g or YALI0D24750g or YALI0E06567g or YALI0E27654g or YALI0E32835g or YALI0F10857g) and YALI0E18568g and YALI0E15378g and YALI0F22121g

1119. fatty acid oxidation
   8 CoA + 8 NAD + 2 NADPH + octadec-9-ynoyl-CoA + 8 oxygen + 8 H2O → 9 acetyl-CoA + 6 H+ + 8 hydrogen peroxide + 8 NADH + 2 NADP(+)  (peroxisome)
   Genes: (YALI0C23859g or YALI0D24750g or YALI0E06567g or YALI0E27654g or YALI0E32835g or YALI0F10857g) and YALI0E18568g and YALI0E15378g and YALI0F22121g and YALI0C03003g

1120. fatty acid oxidation
   8 CoA + 8 NAD + NADPH + octadec-9-ynoyl-CoA + 7 oxygen + 8 H2O → 9 acetyl-CoA + 7 H+ + 7 hydrogen peroxide + 8 NADH + NADP(+)  (peroxisome)
   Genes: (YALI0C23859g or YALI0D24750g or YALI0E06567g or YALI0E27654g or YALI0E32835g or YALI0F10857g) and YALI0E18568g and YALI0E15378g and YALI0F22121g and YALI0C03003g

1121. fatty acid oxidation
   8 CoA + 8 NAD + octadec-9-ynoyl-CoA + 6 oxygen + 8 H2O → 9 acetyl-CoA + 8 H+ + 6 hydrogen peroxide + 8 NADH  (peroxisome)
   Genes: (YALI0C23859g or YALI0D24750g or YALI0E06567g or YALI0E27654g or YALI0E32835g or YALI0F10857g) and YALI0E18568g and YALI0E15378g and YALI0F22121g

1122. fatty-acid--CoA ligase (n-C26:0)
   ATP + cerotate + CoA ⇌ AMP + pyrophosphate + hexacosanoyl-CoA  (peroxisome)
   Genes: YALI0E16016g

1123. acyl-CoA oxidase (hexacanoyl-CoA)
   hexacosanoyl-CoA + oxygen → hydrogen peroxide + trans-hexacos-2-enoyl-CoA  (peroxisome)
   Genes: YALI0E32835g or YALI0E06567g or YALI0D24750g or YALI0C23859g or YALI0E27654g or YALI0F10857g

1124. 3-hydroxyacyl-CoA dehydratase (3-hydroxyhexacosyl-CoA)
   trans-hexacos-2-enoyl-CoA + H2O ⇌ (S)-3-hydroxyhexacosanoyl-CoA  (peroxisome)
   Genes: YALI0E15378g

1125. 3-hydroxyacyl-CoA dehydrogenase (3-oxohexacosyl-CoA)
   (S)-3-hydroxyhexacosanoyl-CoA + NAD ⇌ 3-oxohexacosanoyl-CoA + H+ + NADH  (peroxisome)
   Genes: YALI0E15378g

1126. acetyl-CoA acyltransferase (tetracosanoyl-CoA)
   3-oxohexacosanoyl-CoA + CoA → acetyl-CoA + tetracosanoyl-CoA  (peroxisome)
   Genes: YALI0E18568g

1127. fatty acid oxidation (tetradecansoyl-CoA)
   3 CoA + 3 NAD + 3 oxygen + tetracosanoyl-CoA + 3 H2O → 3 acetyl-CoA + 3 H+ + 3 hydrogen peroxide + 3 NADH + stearoyl-CoA  (peroxisome)
   Genes: YALI0E15378g and YALI0E18568g and (YALI0E32835g or YALI0E06567g or YALI0D24750g or YALI0C23859g or YALI0E27654g or YALI0F10857g)

1128. acyl-CoA oxidase (octadecanoyl-CoA)
   oxygen + stearoyl-CoA → hydrogen peroxide + trans-octadec-2-enoyl-CoA  (peroxisome)
   Genes: YALI0E32835g or YALI0E06567g or YALI0D24750g or YALI0C23859g or YALI0E27654g or YALI0F10857g

1129. peroxisomal acyl-CoA thioesterase
   stearoyl-CoA + H2O → CoA + H+ + stearate  (peroxisome)
   Genes: YALI0F14729g

1130. fatty-acid--CoA ligase (n-C24:0)
   ATP + CoA + lignoceric acid ⇌ AMP + pyrophosphate + tetracosanoyl-CoA  (peroxisome)
   Genes: YALI0E16016g

1131. peroxisomal acyl-CoA thioesterase
   tetracosanoyl-CoA + H2O → CoA + H+ + lignoceric acid  (peroxisome)
   Genes: YALI0F14729g

1132. fatty-acid--CoA ligase (tetradecenoate)
   ATP + CoA + myristoleate ⇌ AMP + pyrophosphate + tetradecenoyl-CoA  (peroxisome)
   Genes: YALI0D17864g

1133. fatty acid oxidation
   6 CoA + 6 NAD + 5 oxygen + tetradecenoyl-CoA + 6 H2O → 7 acetyl-CoA + 6 H+ + 5 hydrogen peroxide + 6 NADH  (peroxisome)
   Genes: (YALI0C23859g or YALI0D24750g or YALI0E06567g or YALI0E27654g or YALI0E32835g or YALI0F10857g) and YALI0E18568g and YALI0E15378g and YALI0F22121g

1134. fatty acid oxidation
   6 CoA + 6 NAD + NADPH + 6 oxygen + tetradecenoyl-CoA + 6 H2O → 7 acetyl-CoA + 5 H+ + 6 hydrogen peroxide + 6 NADH + NADP(+)  (peroxisome)
   Genes: (YALI0C23859g or YALI0D24750g or YALI0E06567g or YALI0E27654g or YALI0E32835g or YALI0F10857g) and YALI0E18568g and YALI0E15378g and YALI0F22121g and YALI0C03003g

1135. galactokinase
   ATP + D-galactose → ADP + alpha-D-galactose 1-phosphate + H+  (cytoplasm)
   Genes: YALI0C13090g

1136. galactose-1-phosphate uridylyltransferase
   alpha-D-galactose 1-phosphate + H+ + UTP ⇌ pyrophosphate + UDP-D-galactose  (cytoplasm)
   Genes: YALI0F23947g

1137. UDPglucose 4-epimerase
   UDP-D-glucose ⇌ UDP-D-galactose  (cytoplasm)
   Genes: YALI0E26829g

1138. UDPglucose--hexose-1-phosphate uridylyltransferase
   alpha-D-galactose 1-phosphate + UDP-D-glucose ⇌ D-glucose 1-phosphate + UDP-D-galactose  (cytoplasm)
   Genes: YALI0F23947g

1139. UTP-glucose-1-phosphate uridylyltransferase
   D-glucose 1-phosphate + H+ + UTP ⇌ pyrophosphate + UDP-D-glucose  (cytoplasm)
   Genes: YALI0A02310g

1140. alpha,alpha-trehalose-phosphate synthase (UDP-forming)
   D-glucose 6-phosphate + UDP-D-glucose → alpha,alpha-trehalose 6-phosphate + H+ + UDP  (cytoplasm)
   Genes: YALI0E14685g and YALI0E31086g

1141. trehalose-phosphatase
   alpha,alpha-trehalose 6-phosphate + H2O → alpha,alpha-trehalose + phosphate  (cytoplasm)
   Genes: YALI0D14476g

1142. alpha,alpha-trehalase
   alpha,alpha-trehalose + H2O ⇌ 2 D-glucose  (cytoplasm)
   Genes: YALI0D15598g

1143. D-sorbitol reductase
   D-glucose + H+ + NADPH → D-glucitol + NADP(+)  (cytoplasm)
   Genes: YALI0D07634g

1144. D-sorbitol dehydrogenase (D-fructose producing)
   D-glucitol + NAD → D-fructose + H+ + NADH  (cytoplasm)
   Genes: YALI0D01738g or YALI0C06171g or YALI0E12463g or YALI0A15147g or YALI0F25003g or YALI0F08129g or YALI0B08404g or YALI0E19921g or YALI0F29623g

1145. hexokinase (D-fructose:ATP)
   ATP + D-fructose → ADP + D-fructose 6-phosphate + H+  (cytoplasm)
   Genes: YALI0B22308g

1146. hexokinase (D-glucose:ATP)
   ATP + D-glucose → ADP + D-glucose 6-phosphate + H+  (cytoplasm)
   Genes: YALI0E20207g or YALI0B22308g or YALI0E15488g

1147. myo-inositol-1-phosphate synthase
   D-glucose 6-phosphate → 1D-myo-inositol 1-phosphate  (cytoplasm)
   Genes: YALI0B04312g

1148. myo-inositol 1-phosphatase
   1D-myo-inositol 1-phosphate + H2O → myo-inositol + phosphate  (cytoplasm)
   Genes: YALI0D04378g

1149. phosphoglucomutase
   D-glucose 1-phosphate ⇌ D-glucose 6-phosphate  (cytoplasm)
   Genes: YALI0E02090g or YALI0E02244g

1150. glycogen (starch) synthase
   UDP-D-glucose + H2O → amylose + H+ + UDP  (cytoplasm)
   Genes: YALI0C21065g and YALI0F18502g

1151. 1,4-alpha-glucan branching enzyme
   amylose → glycogen + H2O  (cytoplasm)
   Genes: YALI0C06798g

1152. glucan 1,4-alpha-glucosidase
   glycogen + H2O → D-glucose  (cytoplasm)
   Genes: YALI0A19074g

1153. glycogen phosphorylase
   glycogen + phosphate → D-glucose 1-phosphate  (cytoplasm)
   Genes: YALI0F04169g

1154. UDP-glucose:ergosterol glucosyltransferase
   ergosterol + UDP-D-glucose → ergosterol 3-beta-D-glucoside + H+ + UDP  (cytoplasm)
   Genes: YALI0D18403g

1155. glucan 1,4-alpha-glucosidase, vacuole
   glycogen + H2O → D-glucose  (vacuole)
   Genes: YALI0E05203g

1156. glycerophosphodiester phosphodiesterase (glycerophosphocholine)
   sn-glycero-3-phosphocholine + H2O → choline + H+ + glycerol 3-phosphate  (cytoplasm)
   Genes: YALI0E32791g

1157. choline kinase
   ATP + choline ⇌ ADP + choline phosphate + H+  (cytoplasm)
   Genes: YALI0E16907g

1158. GPI-anchor assembly, step 11, deacylation reaction as part of glycosylation
   glycan G13045 ⇌ glycan G13046  (endoplasmic reticulum)
   Genes: YALI0B10043g or YALI0F30767g or YALI0F03927g

1159. GPI-anchor assembly, step 2
   6-(N-acetyl-alpha-D-glucosaminyl)-1-phosphatidyl-1D-myo-inositol + H2O ⇌ 6-(alpha-D-glucosaminyl)-1-phosphatidyl-1D-myo-inositol + acetate + H+  (endoplasmic reticulum)
   Genes: YALI0E21934g

1160. acylation of GPI inositol at 2 position, GPI-anchor assembly, step 3
   6-(alpha-D-glucosaminyl)-1-phosphatidyl-1D-myo-inositol + palmitoyl-CoA ⇌ 6-(alpha-D-glucosaminyl)-O-acyl-1-phosphatidyl-1D-myo-inositol + CoA  (endoplasmic reticulum)
   Genes: YALI0C23793g

1161. GPI-anchor assembly, step 5
   6-(alpha-D-glucosaminyl)-O-acyl-1-phosphatidyl-1D-myo-inositol + dolichyl D-mannosyl phosphate ⇌ 6-O-[alpha-D-mannosyl-(1->4)-alpha-D-glucosaminyl]-O-acyl-1-phosphatidyl-1D-myo-inositol + dolichyl phosphate  (endoplasmic reticulum)
   Genes: YALI0A20922g and YALI0E17391g

1162. GPI-anchor assembly, step 6
   6-O-[alpha-D-mannosyl-(1->4)-alpha-D-glucosaminyl]-O-acyl-1-phosphatidyl-1D-myo-inositol + phosphatidylethanolamine ⇌ 6-O-{2-O-[(2-aminoethyl)phosphoryl]-alpha-D-mannosyl-(1->4)-alpha-D-glucosaminyl}-O-acyl-1-phosphatidyl-1D-myo-inositol  (endoplasmic reticulum)
   Genes: YALI0F20570g

1163. GPI-anchor assembly, step 7
   6-O-{2-O-[(2-aminoethyl)phosphoryl]-alpha-D-mannosyl-(1->4)-alpha-D-glucosaminyl}-O-acyl-1-phosphatidyl-1D-myo-inositol + dolichyl D-mannosyl phosphate ⇌ 6-O-{alpha-D-mannosyl-(1->6)-2-O-[(2-aminoethyl)phosphoryl]-alpha-D-mannosyl-(1->4)-alpha-D-glucosaminyl}-O-acyl-1-phosphatidyl-1D-myo-inositol + dolichyl phosphate  (endoplasmic reticulum)
   Genes: YALI0F11649g

1164. GPI-anchor assembly, step 8
   6-O-{alpha-D-mannosyl-(1->6)-2-O-[(2-aminoethyl)phosphoryl]-alpha-D-mannosyl-(1->4)-alpha-D-glucosaminyl}-O-acyl-1-phosphatidyl-1D-myo-inositol + dolichyl D-mannosyl phosphate ⇌ 6-O-{alpha-D-mannosyl-(1->2)-alpha-D-mannosyl-(1->6)-2-O-[(2-aminoethyl)phosphoryl]-alpha-D-mannosyl-(1->4)-alpha-D-glucosaminyl}-O-acyl-1-phosphatidyl-1D-myo-inositol  (endoplasmic reticulum)
   Genes: YALI0D04202g

1165. GPI-anchor assembly, step 9
   6-O-{alpha-D-mannosyl-(1->2)-alpha-D-mannosyl-(1->6)-2-O-[(2-aminoethyl)phosphoryl]-alpha-D-mannosyl-(1->4)-alpha-D-glucosaminyl}-O-acyl-1-phosphatidyl-1D-myo-inositol + phosphatidylethanolamine ⇌ 6-[6-(2-aminoethylphosphoryl)-alpha-mannosyl-(1->6)-2-(2-aminoethylphosphoryl)-alpha-mannosyl-(1->6)-alpha-2-(2-aminoethylphosphoryl)mannosyl-(1->4)-alpha-glucosaminyl]-O-acyl-1-phosphatidyl-1D-myo-inositol + diglyceride  (endoplasmic reticulum)
   Genes: YALI0E03960g or YALI0E12089g

1166. cholinephosphotransferase
   CDP-choline + diglyceride → CMP + phosphatidylcholine  (endoplasmic reticulum)
   Genes: YALI0C10989g

1167. dolichyl-phosphate-mannose--protein mannosyltransferase
   dolichyl D-mannosyl phosphate ⇌ dolichyl phosphate + H+ + mannan  (endoplasmic reticulum)
   Genes: YALI0E05929g or (YALI0E15081g and YALI0C23364g)

1168. GTP cyclohydrolase I
   GTP + H2O → 7,8-dihydroneopterin 3'-triphosphate + formate + H+  (cytoplasm)
   Genes: YALI0A10310g

1169. alkaline phosphatase (dihydroneopterin)
   7,8-dihydroneopterin 3'-triphosphate + 3 H2O → 7,8-dihydroneopterin + 2 H+ + 3 phosphate  (cytoplasm)
   Genes: YALI0F16709g

1170. dihydroneopterin triphosphate pyrophosphatase
   7,8-dihydroneopterin 3'-triphosphate + H2O → 7,8-dihydroneopterin 3'-phosphate + pyrophosphate + H+  (cytoplasm)
   Evidence: PMID 18846089

1171. dihydroneopterin monophosphate dephosphorylase
   7,8-dihydroneopterin 3'-phosphate + H2O → 7,8-dihydroneopterin + phosphate  (cytoplasm)
   Genes: YALI0E33495g

1172. GTP cyclohydrolase II
   GTP + 3 H2O → 2,5-diamino-4-hydroxy-6-(5-phosphoribosylamino)pyrimidine + pyrophosphate + formate + 2 H+  (cytoplasm)
   Genes: YALI0E02288g

1173. 2,5-diamino-6-ribosylamino-4(3H)-pyrimidinone 5'-phosphate reductase (NADPH)
   2,5-diamino-4-hydroxy-6-(5-phosphoribosylamino)pyrimidine + H+ + NADPH → 2,5-diamino-6-(5-phosphono)ribitylamino-4(3H)-pyrimidinone + NADP(+)  (cytoplasm)
   Genes: YALI0D06501g

1174. 2,5-diamino-6-ribitylamino-4(3H)-pyrimidinone 5'-phosphate deaminase
   2,5-diamino-6-(5-phosphono)ribitylamino-4(3H)-pyrimidinone + H+ + H2O → 5-amino-6-(5-phosphoribitylamino)uracil + ammonium  (cytoplasm)
   Genes: YALI0F12199g

1175. pyrimidine phosphatase
   5-amino-6-(5-phosphoribitylamino)uracil + H2O → 5-amino-6-(D-ribitylamino)uracil + phosphate  (cytoplasm)
   Evidence: PMID 18846089

1176. GTP diphosphohydrolase
   GTP + 2 H2O → GMP + 2 H+ + 2 phosphate  (cytoplasm)
   Genes: YALI0C19712g

1177. hexokinase (D-mannose:ATP)
   ATP + D-mannose → ADP + D-mannose 6-phosphate + H+  (cytoplasm)
   Genes: YALI0B22308g

1178. phosphomannomutase
   D-mannose 1-phosphate ⇌ D-mannose 6-phosphate  (cytoplasm)
   Genes: YALI0D13112g

1179. histidyl-tRNA synthetase
   ATP + L-histidine + tRNA(His), mitchondrial → AMP + pyrophosphate + His-tRNA(His)  (mitochondrion)
   Genes: YALI0E13123g

1180. protein production
   His-tRNA(His) → protein  (mitochondrion)

1181. hydrogen peroxide reductase (thioredoxin)
   hydrogen peroxide + TRX1 → 2 H2O + YLR043C disulphide  (peroxisome)
   Genes: YALI0E25091g and YALI0F01496g

1182. hydroxyacylglutathione hydrolase
   (R)-S-lactoylglutathione + H2O → (R)-lactate + glutathione + H+  (mitochondrion)
   Genes: YALI0D06974g

1183. (R)-lactate:ferricytochrome-c 2-oxidoreductase
   (R)-lactate + 2 ferricytochrome c → 2 ferrocytochrome c + pyruvate  (mitochondrion)
   Genes: YALI0C06446g and YALI0D09273g

1184. ferrocytochrome-c:hydrogen-peroxide oxidoreductase
   2 ferrocytochrome c + hydrogen peroxide → 2 ferricytochrome c + 2 H2O  (mitochondrion)
   Genes: YALI0D09273g and YALI0F20504g

1185. glutathione peroxidase, mitochondria
   2 glutathione + hydrogen peroxide ⇌ glutathione disulfide + 2 H2O  (mitochondrion)
   Genes: YALI0F21219g

1186. glutathione oxidoreductase
   glutathione disulfide + H+ + NADPH → 2 glutathione + NADP(+)  (mitochondrion)
   Genes: YALI0E18029g and YALI0F21219g

1187. inorganic diphosphatase
   pyrophosphate + H2O → H+ + 2 phosphate  (cytoplasm)
   Genes: YALI0F13541g

1188. inorganic diphosphatase
   pyrophosphate + H2O → H+ + 2 phosphate  (mitochondrion)
   Genes: YALI0F13541g

1189. isoamyl acetate-hydrolyzing esterase
   isoamyl acetate + H2O → acetate + H+ + isoamylol  (cytoplasm)
   Genes: YALI0B07227g

1190. isobutyl acetate-hydrolyzing esterase
   isobutyl acetate + H2O → acetate + H+ + isobutanol  (cytoplasm)
   Genes: YALI0B07227g

1191. isoleucyl-tRNA synthetase
   ATP + L-isoleucine + tRNA(Ile), mitchondrial → AMP + pyrophosphate + Ile-tRNA(Ile)  (mitochondrion)
   Genes: YALI0C10780g

1192. protein production
   Ile-tRNA(Ile) → protein  (mitochondrion)

1193. itaconate-CoA ligase (ADP-forming)
   ATP + CoA + itaconate(2-) ⇌ ADP + itaconyl-CoA + phosphate  (mitochondrion)
   Genes: YALI0D04741g and YALI0E24013g

1194. L-allo-threonine aldolase
   L-allothreonine → acetaldehyde + L-glycine  (cytoplasm)
   Genes: YALI0A21417g

1195. L-glutamate 5-semialdehyde dehydratase
   L-glutamic 5-semialdehyde ⇌ 1-pyrroline-5-carboxylate + H+ + H2O  (mitochondrion)
   Evidence: PMID 18846089

1196. 1-pyrroline-5-carboxylate dehydrogenase
   1-pyrroline-5-carboxylate + NAD + 2 H2O → H+ + L-glutamate + NADH  (mitochondrion)
   Evidence: PMID 387737

1197. L-hydroxyproline dehydrogenase (NAD)
   NAD + trans-4-hydroxy-L-proline → 1-pyrroline-3-hydroxy-5-carboxylic acid + 2 H+ + NADH  (mitochondrion)
   Genes: YALI0B09647g

1198. L-hydroxyproline reductase (NAD)
   1-pyrroline-3-hydroxy-5-carboxylic acid + 2 H+ + NADH → NAD + trans-4-hydroxy-L-proline  (cytoplasm)
   Genes: YALI0B14399g

1199. L-hydroxyproline reductase (NADP)
   1-pyrroline-3-hydroxy-5-carboxylic acid + 2 H+ + NADPH → NADP(+) + trans-4-hydroxy-L-proline  (cytoplasm)
   Genes: YALI0B14399g

1200. L-sorbitol dehydrogenase (L-sorbose-producing)
   L-glucitol + NAD → H+ + L-sorbose + NADH  (cytoplasm)
   Genes: YALI0D01738g or YALI0C06171g or YALI0E12463g or YALI0A15147g or YALI0F25003g or YALI0F08129g or YALI0B08404g or YALI0E19921g or YALI0F29623g

1201. L-threonine deaminase
   L-threonine → 2-oxobutanoate + ammonium  (mitochondrion)
   Genes: YALI0D02497g

1202. 2-oxobutanoate dehydrogenase
   2-oxobutanoate + CoA + NAD → CO2 + NADH + propionyl-CoA  (mitochondrion)
   Evidence: PMID 8136709

1203. lanosterol synthase
   (S)-2,3-epoxysqualene → lanosterol  (cytoplasm)
   Genes: YALI0F04378g

1204. cytochrome P450 lanosterol 14-alpha-demethylase (NAD)
   2 H+ + lanosterol + 3 NADH + 3 oxygen → 4,4-dimethyl-5alpha-cholesta-8,14,24-trien-3beta-ol + formate + 3 NAD + 4 H2O  (cytoplasm)
   Genes: YALI0B05126g and (YALI0D11330g or YALI0D04983g) and YALI0D12122g

1205. C-14 sterol reductase
   4,4-dimethyl-5alpha-cholesta-8,14,24-trien-3beta-ol + H+ + NADPH → 14-demethyllanosterol + NADP(+)  (cytoplasm)
   Genes: YALI0B23298g

1206. C-4 sterol methyl oxidase (4,4-dimethylzymosterol)
   14-demethyllanosterol + 3 H+ + 3 NADPH + 3 oxygen → 4beta-methylzymosterol-4alpha-carboxylic acid + 3 NADP(+) + 4 H2O  (cytoplasm)
   Genes: YALI0F11297g

1207. C-3 sterol dehydrogenase (4-methylzymosterol)
   4beta-methylzymosterol-4alpha-carboxylic acid + NAD → 3-dehydro-4-methylzymosterol + CO2 + H+ + NADH  (cytoplasm)
   Genes: YALI0C22165g

1208. C-3 sterol keto reductase (4-methylzymosterol)
   3-dehydro-4-methylzymosterol + H+ + NADPH → 4alpha-methylzymosterol + NADP(+)  (cytoplasm)
   Genes: YALI0B17644g

1209. cytochrome P450 lanosterol 14-alpha-demethylase (NADP)
   2 H+ + lanosterol + 3 NADPH + 3 oxygen → 4,4-dimethyl-5alpha-cholesta-8,14,24-trien-3beta-ol + formate + 3 NADP(+) + 4 H2O  (cytoplasm)
   Genes: YALI0B05126g and YALI0D04422g

1210. leucyl-tRNA synthetase
   ATP + L-leucine + tRNA(Leu), mitchondrial → AMP + pyrophosphate + Leu-tRNA(Leu)  (mitochondrion)
   Genes: YALI0F02299g

1211. protein production
   Leu-tRNA(Leu) → protein  (mitochondrion)

1212. leukotriene A4 hydrolase
   leukotriene A4 + H2O ⇌ (5S,6S)-di-HETE  (cytoplasm)
   Genes: YALI0F00396g

1213. leukotriene A4 hydrolase
   leukotriene A4 + H2O ⇌ (5S,6S)-di-HETE  (nucleus)
   Genes: YALI0F00396g

1214. leukotriene A4 hydrolase
   leukotriene A4 + H2O ⇌ Delta(6)-trans,Delta(8)-cis-leukotriene B4  (cytoplasm)
   Genes: YALI0F00396g

1215. leukotriene A4 hydrolase
   leukotriene A4 + H2O ⇌ Delta(6)-trans,Delta(8)-cis-leukotriene B4  (nucleus)
   Genes: YALI0F00396g

1216. leukotriene A4 hydrolase
   leukotriene A4 + H2O ⇌ leukotriene B4  (cytoplasm)
   Genes: YALI0F00396g

1217. leukotriene A4 hydrolase
   leukotriene A4 + H2O ⇌ leukotriene B4  (nucleus)
   Genes: YALI0F00396g

1218. lysyl-tRNA synthetase
   ATP + L-lysine + tRNA(Lys), mitchondrial → AMP + pyrophosphate + Lys-tRNA(Lys)  (mitochondrion)
   Genes: YALI0D23639g

1219. protein production
   Lys-tRNA(Lys) → protein  (mitochondrion)

1220. mannose-1-phosphate guanylyltransferase
   D-mannose 1-phosphate + GTP + H+ → pyrophosphate + GDP-alpha-D-mannose  (cytoplasm)
   Genes: YALI0C06490g

1221. beta-1,4 mannosyltransferase
   GDP-alpha-D-mannose + N,N'-diacetylchitobiosyldiphosphodolichol ⇌ beta-D-mannosyldiacetylchitobiosyldiphosphodolichol  (cytoplasm)
   Genes: YALI0E34133g

1222. methionyl-tRNA synthetase
   ATP + L-methionine + tRNA(Met), mitchondrial → AMP + pyrophosphate + Met-tRNA(Met)  (mitochondrion)
   Genes: YALI0D03619g

1223. protein production
   Met-tRNA(Met) → protein  (mitochondrion)

1224. mevalonate kinase (atp)
   (R)-mevalonate + ATP → (R)-5-phosphomevalonic acid + ADP + H+  (cytoplasm)
   Genes: YALI0B16038g

1225. mevalonate kinase (gtp)
   (R)-mevalonate + GTP → (R)-5-phosphomevalonic acid + GDP + H+  (cytoplasm)
   Genes: YALI0B16038g

1226. N-formyltyrosine oxidase
   H+ + 2 N-formyl-L-tyrosine + NADPH → N,N'-diformyldityrosine + NADP(+)  (cytoplasm)
   Genes: YALI0D04422g and (YALI0B21824g or YALI0E14509g)

1227. NAD diphosphatase
   NAD + H2O → AMP + 2 H+ + NMN  (peroxisome)
   Genes: YALI0F08283g

1228. NAD kinase
   ATP + NAD → ADP + H+ + NADP(+)  (cytoplasm)
   Genes: YALI0E23991g or YALI0E27874g

1229. NAD kinase
   ATP + NAD → ADP + H+ + NADP(+)  (mitochondrion)
   Genes: YALI0E17963g

1230. NAD nucleosidase
   NAD + H2O → ADP-ribose + H+ + nicotinamide  (cytoplasm)
   Evidence: PMID 18846089

1231. NAD nucleosidase nuclear
   NAD + H2O ⇌ ADP-ribose + H+ + nicotinamide  (nucleus)
   Genes: YALI0D20724g or YALI0D02145g or YALI0F11583g

1232. NAD synthase (nh3)
   ammonium + ATP + deamido-NAD(+) → AMP + pyrophosphate + H+ + NAD  (nucleus)
   Genes: YALI0A20108g

1233. NADH kinase
   ATP + NADH ⇌ ADP + H+ + NADPH  (cytoplasm)
   Genes: YALI0E23991g or YALI0E27874g

1234. NADH kinase mitochondrial
   ATP + NADH ⇌ ADP + H+ + NADPH  (mitochondrion)
   Genes: YALI0E23991g or YALI0E27874g

1235. NatC complex assembly
   MAK31 + MAK10 + MAK3 ⇌ MAK10:MAK3:MAK31  (cytoplasm)
   Genes: YALI0F08591g and YALI0C11539g
   Evidence: PMID 11274203

1236. EX_s_2575_b
   MAK10:MAK3:MAK31 ⇌  (cytoplasm)

1237. nicotinamidase
   nicotinamide + H2O ⇌ ammonium + nicotinate  (mitochondrion)
   Genes: YALI0A21153g

1238. NAPRtase
   PRPP + H+ + nicotinate → pyrophosphate + nicotinic acid D-ribonucleotide  (mitochondrion)
   Genes: YALI0B00220g

1239. nicotinate-nucleotide adenylyltransferase
   ATP + H+ + nicotinic acid D-ribonucleotide → deamido-NAD(+) + pyrophosphate  (mitochondrion)
   Genes: YALI0E25652g

1240. nicotinamide-nucleotide adenylyltransferase
   ATP + H+ + NMN ⇌ pyrophosphate + NAD  (nucleus)
   Genes: YALI0E25652g

1241. nicotinate-nucleotide diphosphorylase (carboxylating)
   PRPP + 2 H+ + quinolinate(2-) → CO2 + pyrophosphate + nicotinic acid D-ribonucleotide  (mitochondrion)
   Genes: YALI0E07073g

1242. nucleoside-diphosphatase (ADP)
   ADP + H2O → AMP + H+ + phosphate  (cytoplasm)
   Genes: YALI0C19712g

1243. nucleoside-diphosphatase (GDP)
   GDP + H2O → GMP + H+ + phosphate  (cytoplasm)
   Genes: YALI0C19712g

1244. nucleoside-diphosphatase (GDP), Golgi
   GDP + H2O → GMP + H+ + phosphate  (Golgi)
   Genes: YALI0C17941g

1245. nucleoside-diphosphatase (UDP)
   UDP + H2O → H+ + phosphate + UMP  (cytoplasm)
   Genes: YALI0C19712g

1246. nucleoside-diphosphate kinase (ATP:UDP)
   ATP + UDP ⇌ ADP + UTP  (cytoplasm)
   Genes: YALI0F09229g

1247. CTP synthase (NH3)
   ammonium + ATP + UTP → ADP + CTP + 2 H+ + phosphate  (cytoplasm)
   Genes: YALI0B05368g

1248. UTP diphosphohydrolase
   UTP + 2 H2O → 2 H+ + 2 phosphate + UMP  (cytoplasm)
   Genes: YALI0C19712g

1249. nucleoside-triphosphatase (GTP)
   GTP + H2O → GDP + H+ + phosphate  (cytoplasm)
   Evidence: PMID 18846089

1250. O-glycosylation of proteins by PMT1:PMT2
   dolichyl D-mannosyl phosphate + secretory protein with appropriate seryl or threonyl group ⇌ O-mannosylated protein  (endoplasmic reticulum)
   Genes: YALI0E15081g and YALI0C23364g

1251. orotidine-5'-phosphate decarboxylase
   H+ + orotidine 5'-(dihydrogen phosphate) → CO2 + UMP  (cytoplasm)
   Genes: YALI0F21527g

1252. panthetheine-phosphate adenylyltransferase
   ATP + H+ + pantetheine 4'-phosphate → 3'-dephospho-CoA + pyrophosphate  (mitochondrion)
   Evidence: PMID 18846089

1253. dephospho-CoA kinase
   3'-dephospho-CoA + ATP → ADP + CoA + H+  (mitochondrion)
   Evidence: PMID 18846089

1254. phenylalanyl-tRNA synthetase
   ATP + L-phenylalanine + tRNA(Phe), mitchondrial → AMP + pyrophosphate + Phe-tRNA(Phe)  (mitochondrion)
   Genes: YALI0C18535g

1255. protein production
   Phe-tRNA(Phe) → protein  (mitochondrion)

1256. phosphatidyl glycerol phospholipase C
   phosphatidylglycerol + H2O ⇌ diglyceride + glycerol 3-phosphate  (lipid particle)
   Genes: YALI0F08217g

1257. diacylglycerol acyltransferase
   acyl-CoA + diglyceride ⇌ CoA + 4 H+ + triglyceride  (lipid particle)
   Genes: YALI0E32769g

1258. glycerol-3-phosphate/dihydroxyacetone phosphate acyltransferase
   acyl-CoA + glycerol 3-phosphate ⇌ 1-acyl-sn-glycerol 3-phosphate + CoA + 2 H+  (lipid particle)
   Genes: YALI0C00209g

1259. 1-acyl-sn-gylcerol-3-phosphate acyltransferase
   1-acyl-sn-glycerol 3-phosphate + acyl-CoA ⇌ CoA + 4 H+ + phosphatidate  (lipid particle)
   Genes: YALI0E18964g

1260. phosphatidylethanolamine methyltransferase
   phosphatidylethanolamine + S-adenosyl-L-methionine → H+ + phosphatidyl-N-methylethanolamine + S-adenosyl-L-homocysteine  (endoplasmic reticulum)
   Genes: YALI0E06061g

1261. phosphatidylinositol 4,5-bisphosphate 5-phosphatase
   1-phosphatidyl-1D-myo-inositol 4,5-bisphosphate + H2O → 1-phosphatidyl-1D-myo-inositol 4-phosphate + 2 H+ + phosphate  (cytoplasm)
   Genes: YALI0D06413g

1262. polyphosphatidylinositol phosphatase
   1-phosphatidyl-1D-myo-inositol 4-phosphate + H2O ⇌ 1-phosphatidyl-1D-myo-inositol + 2 H+ + phosphate  (cytoplasm)
   Genes: YALI0D06413g

1263. phosphatidylinositol 3-phosphate phosphatase
   1-phosphatidyl-1D-myo-inositol 3-phosphate + H2O ⇌ 1-phosphatidyl-1D-myo-inositol + 2 H+ + phosphate  (cytoplasm)
   Genes: YALI0E23738g or YALI0D06413g

1264. type II phosphatidylinositol 4-kinase
   1-phosphatidyl-1D-myo-inositol + ATP + H+ ⇌ 1-phosphatidyl-1D-myo-inositol 4-phosphate + ADP  (cytoplasm)
   Genes: YALI0A02453g